One subsystem of GCA_000742135.1 (dienerlab/2026_strain_course), a genome-scale metabolic model of an organism or community that the file does not name: 8 reactions and 11 genes.

1. ubiquinol oxidase (H+-transporting), EC 7.1.1.3
   5 H+ [cytosol] + O2 [cytosol] + 2 Ubiquinol-8 [cytosol] -> 2 H2O [cytosol] + 5 H+ [extracellular space] + 2 Ubiquinone-8 [cytosol]
   Genes: (KN046818_1_1221 or KN046818_1_1674 or KN046818_1_2352 or KN046818_1_868) and KN046818_1_1222

2. fumarate reductase, EC 1.3.5.1
   Fumarate + Menaquinol 8 -> Succinate + Menaquinone 8  (cytosol)
   Genes: (KN046818_1_1215 or KN046818_1_190 or KN046818_1_191 or KN046818_1_3658) and KN046818_1_192 and KN046818_1_193

3. fumarate reductase complex (i.e. FRD, involved in anaerobic respiration, repressed in aerobic respiration), EC 1.3.5.1
   Succinate + Ubiquinone-8 -> Fumarate + Ubiquinol-8  (cytosol)
   Genes: (KN046818_1_1215 or KN046818_1_190 or KN046818_1_191 or KN046818_1_3658) and KN046818_1_192 and KN046818_1_193

4. fumarate reductase, EC 1.3.5.1
   Fumarate + 2-Demethylmenaquinol 8 -> Succinate + 2-Demethylmenaquinone 8  (cytosol)
   Genes: (KN046818_1_1215 or KN046818_1_190 or KN046818_1_191 or KN046818_1_3658) and KN046818_1_192 and KN046818_1_193

5. Succinic dehydrogenase, EC 1.3.5.1
   Succinate + Ubiquinone-6 -> Fumarate + Ubiquinol-6  (cytosol)
   Genes: (KN046818_1_1215 or KN046818_1_190 or KN046818_1_191 or KN046818_1_3658) and KN046818_1_192 and KN046818_1_193

6. fumarate reductase, EC 1.3.5.1
   Fumarate + Menaquinol6 -> Succinate + Menaquinone6  (cytosol)
   Genes: (KN046818_1_1215 or KN046818_1_190 or KN046818_1_191 or KN046818_1_3658) and KN046818_1_192 and KN046818_1_193

7. succinate dehydrogenase (menaquinol 7:0 proton), EC 1.3.5.1
   Fumarate [cytosol] + mql7 [extracellular space] <-> Succinate [cytosol] + Menaquinone 7 [extracellular space]
   Genes: (KN046818_1_1215 or KN046818_1_190 or KN046818_1_191 or KN046818_1_3658) and KN046818_1_192 and KN046818_1_193

8. succinate dehydrogenase (methylmenaquinol 7: 0proton), EC 1.3.5.1
   Fumarate [cytosol] + methymenaquinol 7 [extracellular space] -> Succinate [cytosol] + methylmenaquinone 7 [extracellular space]
   Genes: (KN046818_1_1215 or KN046818_1_190 or KN046818_1_191 or KN046818_1_3658) and KN046818_1_192 and KN046818_1_193

Genes: KN046818_1_1215, KN046818_1_190, KN046818_1_191, KN046818_1_3658, KN046818_1_192, KN046818_1_193, KN046818_1_1221, KN046818_1_1674, KN046818_1_2352, KN046818_1_868, KN046818_1_1222

Subsystem: succinate to cytochrome bo oxidase electron transfer